Cardiolipin Biosynthesis CL(a-13:0/18:2(9Z,11Z)/i-24:0/a-21:0)[rac] (SMP0407022)

Organism: Mus musculus
Category: Metabolite Pathway / Metabolic

Description:
Cardiolipin (CL) is an important component of the inner mitochondrial membrane where it constitutes about 20% of the total lipid composition. It is essential for the optimal function of numerous enzymes that are involved in mitochondrial energy metabolism (Wikipedia). Cardiolipin biosynthesis occurs mainly in the mitochondria, but there also exists an alternative synthesis route for CDP-diacylglycerol that takes place in the endoplasmic reticulum. This second route may supplement this pathway. All membrane-localized enzymes are coloured dark green in the image. First, dihydroxyacetone phosphate (or glycerone phosphate) from glycolysis is used by the cytosolic enzyme glycerol-3-phosphate dehydrogenase [NAD(+)] to synthesize sn-glycerol 3-phosphate. Second, the mitochondrial outer membrane enzyme glycerol-3-phosphate acyltransferase esterifies an acyl-group to the sn-1 position of sn-glycerol 3-phosphate to form 1-acyl-sn-glycerol 3-phosphate (lysophosphatidic acid or LPA). Third, the enzyme 1-acyl-sn-glycerol-3-phosphate acyltransferase converts LPA into phosphatidic acid (PA or 1,2-diacyl-sn-glycerol 3-phosphate) by esterifying an acyl-group to the sn-2 position of the glycerol backbone. PA is then transferred to the inner mitochondrial membrane to continue cardiolipin synthesis. Fourth, magnesium-dependent phosphatidate cytidylyltransferase catalyzes the conversion of PA into CDP-diacylglycerol. Fifth, CDP-diacylglycerol--glycerol-3-phosphate 3-phosphatidyltransferase synthesizes phosphatidylglycerophosphate (PGP). Sixth, phosphatidylglycerophosphatase and protein-tyrosine phosphatase dephosphorylates PGP to form phosphatidylglycerol (PG). Last, cardiolipin synthase catalyzes the synthesis of cardiolipin by transferring a phosphatidyl group from a second CDP-diacylglycerol to PG. It requires a divalent metal cation cofactor.

References:
PMID 3027100, PMID 3755721, PMID 3015943, PMID 1721057, PMID 16682971, PMID 16141072